A KEGG organism pathway
Organism: Chitinophaga pollutisoli (Prokaryotes > Bacteria > Bacteroidota > Chitinophaga)
Projected from a reference pathway through KEGG orthologs, so not all of it need apply to this organism.
Only part of this genome's gene assignments is listed here. (part 2 of 2)

## Further reactions
- Indoleglycerol phosphate <=> L-Tryptophan. L-Serine + Indoleglycerol phosphate <=> L-Tryptophan + D-Glyceraldehyde 3-phosphate + H2O (R02722, EC 4.2.1.20). Catalysed by tryptophan synthase alpha chain: trpA.
- dTDP-4-oxo-6-deoxy-D-glucose <=> dTDP-4-dehydro-beta-L-rhamnose (R06514, EC 5.1.3.13). Catalysed by dTDP-4-dehydrorhamnose 3,5-epimerase: rfbC (WJU16_17830).
- Phenylpyruvate <=> L-Phenylalanine. L-Phenylalanine + 2-Oxoglutarate <=> Phenylpyruvate + L-Glutamate (R00694, EC 2.6.1.1, 2.6.1.9). Catalysed by aspartate aminotransferase: WJU16_13180, WJU16_21300; histidinol-phosphate aminotransferase: hisC.
- L-Histidine => Hercynine. L-Histidine + 3 S-Adenosyl-L-methionine + H+ <=> Hercynine + 3 S-Adenosyl-L-homocysteine (R01169, EC 2.1.1.44). Catalysed by L-histidine Nalpha-methyltransferase: egtD (WJU16_20205).
- trans,trans-Farnesyl diphosphate <=> di-trans,poly-cis-Undecaprenyl diphosphate. trans,trans-Farnesyl diphosphate + 8 Isopentenyl diphosphate <=> di-trans,poly-cis-Undecaprenyl diphosphate + 8 Diphosphate (R06447, EC 2.5.1.31). Catalysed by undecaprenyl diphosphate synthase: uppS (WJU16_11495), uppS (WJU16_11500).
- Acyl-carrier protein + Malonyl-CoA <=> Malonyl-[acyl-carrier protein]. Malonyl-CoA + Acyl-carrier protein <=> CoA + Malonyl-[acyl-carrier protein] (R01626, EC 2.3.1.39). Catalysed by [acyl-carrier-protein] S-malonyltransferase: fabD (WJU16_17330).
- Acetyl-CoA <=> Malonyl-CoA. ATP + Acetyl-CoA + HCO3- <=> ADP + Orthophosphate + Malonyl-CoA (R00742, EC 6.4.1.2). Catalysed by acetyl-CoA carboxylase, biotin carboxylase subunit: accC (WJU16_17875), accC (WJU16_18650); acetyl-CoA carboxylase carboxyl transferase subunit beta: accD (WJU16_00435); acetyl-CoA carboxylase biotin carboxyl carrier protein: accB (WJU16_18645).
- Acetaldehyde <=> Acetate. Acetaldehyde + NAD+ + H2O <=> Acetate + NADH + H+ (R00710, EC 1.2.1.3). Catalysed by aldehyde dehydrogenase (NAD+): WJU16_14775.
- Acetate <=> Acetyl-CoA. ATP + Acetate + CoA <=> AMP + Diphosphate + Acetyl-CoA (R00235, EC 6.2.1.1). Catalysed by acetyl-CoA synthetase: acs (WJU16_14370).
- cis-beta-D-Glucosyl-2-hydroxycinnamate <=> cis-2-Hydroxycinnamate. cis-beta-D-Glucosyl-2-hydroxycinnamate + H2O <=> cis-2-Hydroxycinnamate + D-Glucose (R04998, EC 3.2.1.21). Catalysed by beta-glucosidase: bglX (WJU16_09260).
- Malonyl-CoA <=> Dodecanoyl-[acyl-carrier protein]. Malonyl-CoA + Acetyl-CoA <=> Dodecanoyl-[acyl-carrier protein] (R11671). Catalysed by 3-oxoacyl-[acyl-carrier protein] reductase: fabG (WJU16_19385); [acyl-carrier-protein] S-malonyltransferase: fabD.
- L-Aspartate <=> Oxaloacetate. L-Aspartate + 2-Oxoglutarate <=> Oxaloacetate + L-Glutamate (R00355, EC 2.6.1.1). Catalysed by aspartate aminotransferase: WJU16_13180, WJU16_21300.
- Oxaloacetate <=> Phosphoenolpyruvate. ATP + Oxaloacetate <=> ADP + Phosphoenolpyruvate + CO2 (R00341, EC 4.1.1.49). Catalysed by phosphoenolpyruvate carboxykinase (ATP): pckA (WJU16_17455).
- Pyruvate <=> Phosphoenolpyruvate. ATP + Pyruvate + H2O <=> AMP + Phosphoenolpyruvate + Orthophosphate (R00199, EC 2.7.9.2). Catalysed by pyruvate, water dikinase: ppsA (WJU16_05360), ppsA (WJU16_05515), ppsA (WJU16_22845).
- Pyruvate <=> Phosphoenolpyruvate. ATP + Pyruvate <=> ADP + Phosphoenolpyruvate (R00200, EC 2.7.1.40). Catalysed by pyruvate kinase: pyk (WJU16_06230).
- Pyruvate <=> Acetyl-CoA. Pyruvate + CoA + NAD+ <=> Acetyl-CoA + CO2 + NADH + H+ (R00209, EC 1.2.1.104). Catalysed by pyruvate dehydrogenase E1 component subunit alpha: pdhA (WJU16_24805); dihydrolipoyl dehydrogenase: lpdA.
- Sinapyl alcohol <=> Syringyl lignin (R03919, EC 1.11.1.21). Catalysed by catalase-peroxidase: katG (WJU16_25560).
- L-Tyrosine <=> 3-(4-Hydroxyphenyl)pyruvate. L-Tyrosine + 2-Oxoglutarate <=> 3-(4-Hydroxyphenyl)pyruvate + L-Glutamate (R00734, EC 2.6.1.1, 2.6.1.9). Catalysed by aspartate aminotransferase: WJU16_13180, WJU16_21300; histidinol-phosphate aminotransferase: hisC.
- Coniferyl alcohol <=> Guaiacyl lignin (R02596, EC 1.11.1.21). Catalysed by catalase-peroxidase: katG.
- 4-Coumaryl alcohol <=> p-Hydroxyphenyl lignin (R04007, EC 1.11.1.21). Catalysed by catalase-peroxidase: katG.
- Dimethylallyl diphosphate <=> tRNA containing 6-isopentenyladenosine. Dimethylallyl diphosphate + tRNA adenine <=> Diphosphate + tRNA containing 6-isopentenyladenosine (R01122, EC 2.5.1.75). Catalysed by tRNA dimethylallyltransferase: miaA (WJU16_04335).
- Chorismate <=> 3-[(1-Carboxyvinyl)oxy]benzoate. Chorismate <=> 3-[(1-Carboxyvinyl)oxy]benzoate + H2O (R10666, EC 4.2.1.151). Catalysed by chorismate dehydratase: WJU16_24830.
- 3-[(1-Carboxyvinyl)oxy]benzoate <=> 6-Amino-6-deoxyfutalosine. S-Adenosyl-L-methionine + 3-[(1-Carboxyvinyl)oxy]benzoate + H2O <=> 6-Amino-6-deoxyfutalosine + L-Methionine + HCO3- (R10667, EC 2.5.1.120). Catalysed by aminodeoxyfutalosine synthase: mqnE (WJU16_23770).
- Dehypoxanthine futalosine <=> Cyclic dehypoxanthine futalosine. Dehypoxanthine futalosine + S-Adenosyl-L-methionine <=> Cyclic dehypoxanthine futalosine + 5'-Deoxyadenosine + L-Methionine (R08588, EC 1.21.98.1). Catalysed by cyclic dehypoxanthinyl futalosine synthase: mqnC (WJU16_13315).
- Futalosine <=> Dehypoxanthine futalosine. Futalosine + H2O <=> Dehypoxanthine futalosine + Hypoxanthine (R08587, EC 3.2.2.26). Catalysed by futalosine hydrolase: mqnB (WJU16_17315).
- 2-Oxoglutarate <=> Succinyl-CoA. 2-Oxoglutarate + CoA + NAD+ <=> Succinyl-CoA + CO2 + NADH + H+ (R08549, EC 1.2.1.105). Catalysed by dihydrolipoyl dehydrogenase: lpdA.
- L-Glutamate <=> 2-Oxoglutarate. 2 L-Glutamate + NADP+ <=> L-Glutamine + 2-Oxoglutarate + NADPH + H+ (R00114, EC 1.4.1.13). Catalysed by glutamate synthase (NADPH) large chain: gltB (WJU16_13735).
- L-Glutamate <=> L-Glutamyl 5-phosphate. ATP + L-Glutamate <=> ADP + L-Glutamyl 5-phosphate (R00239, EC 2.7.2.11). Catalysed by glutamate 5-kinase: proB (WJU16_24330).
- N-Acetyl-L-glutamate <=> N-Acetyl-L-glutamate 5-phosphate. ATP + N-Acetyl-L-glutamate <=> ADP + N-Acetyl-L-glutamate 5-phosphate (R02649, EC 2.7.2.8). Catalysed by acetylglutamate kinase: argB (WJU16_07430).
- Uroporphyrinogen I <=> Coproporphyrinogen I. Uroporphyrinogen I <=> Coproporphyrinogen I + 4 CO2 (R04972, EC 4.1.1.37). Catalysed by uroporphyrinogen decarboxylase: hemE.
- Heme <=> Heme O. Heme + H2O + trans,trans-Farnesyl diphosphate <=> Heme O + Diphosphate (R07411, EC 2.5.1.141). Catalysed by heme o synthase: cyoE (WJU16_11950).
- L-Serine <=> Pyruvate. L-Serine <=> Pyruvate + Ammonia (R00220, EC 4.3.1.19). Catalysed by threonine dehydratase: ilvA (WJU16_19730).
- O-Phospho-L-serine <=> 3-Phosphonooxypyruvate. O-Phospho-L-serine + 2-Oxoglutarate <=> 3-Phosphonooxypyruvate + L-Glutamate (R04173, EC 2.6.1.52). Catalysed by phosphoserine aminotransferase: serC (WJU16_10905).
- L-Cystathionine <=> L-Homocysteine. L-Cystathionine + H2O <=> L-Homocysteine + Ammonia + Pyruvate (R01286, EC 4.4.1.13). Catalysed by cysteine-S-conjugate beta-lyase: WJU16_11805.
- 2-Oxo-5-methylthiopentanoic acid <=> Homomethionine. 2-Oxo-5-methylthiopentanoic acid + L-Amino acid <=> Homomethionine + 2-Oxo acid (R08622, EC 2.6.1.-). Catalysed by branched-chain amino acid aminotransferase: WJU16_08355.
- L-Homocysteine <=> L-Methionine. 5-Methyltetrahydropteroyltri-L-glutamate + L-Homocysteine <=> Tetrahydropteroyltri-L-glutamate + L-Methionine (R04405, EC 2.1.1.14). Catalysed by 5-methyltetrahydropteroyltriglutamate--homocysteine methyltransferase: metE (WJU16_15260).
- 2-Phospho-D-glycerate <=> Phosphoenolpyruvate. 2-Phospho-D-glycerate <=> Phosphoenolpyruvate + H2O (R00658, EC 4.2.1.11). Catalysed by enolase 1/2/3: eno (WJU16_10795).
- 2-Phospho-D-glycerate <=> 3-Phospho-D-glycerate (R01518, EC 5.4.2.12). Catalysed by 2,3-bisphosphoglycerate-independent phosphoglycerate mutase: gpmI (WJU16_14660).
- Ammonia <=> L-Glutamine. L-Glutamine + H2O <=> L-Glutamate + Ammonia (R00256, EC 3.5.1.2, 6.3.5.5). Catalysed by carbamoyl-phosphate synthase large subunit: carB; carbamoyl-phosphate synthase small subunit: carA; phosphoribosylformylglycinamidine synthase subunit PurQ / glutaminase: purQ (WJU16_16175).
- L-Proline <=> (S)-1-Pyrroline-5-carboxylate. L-Proline + NAD+ <=> (S)-1-Pyrroline-5-carboxylate + NADH + H+ (R01248, EC 1.5.1.2). Catalysed by pyrroline-5-carboxylate reductase: proC (WJU16_13150).
- L-Proline <=> (S)-1-Pyrroline-5-carboxylate. L-Proline + NADP+ <=> (S)-1-Pyrroline-5-carboxylate + NADPH + H+ (R01251, EC 1.5.1.2). Catalysed by pyrroline-5-carboxylate reductase: proC.
- ATP + Glycerol <=> ADP + sn-Glycerol 3-phosphate (R00847, EC 2.7.1.30). Catalysed by glycerol kinase: glpK (WJU16_18240), glpK (WJU16_18780).
- Links D-Glyceraldehyde and D-Glycerate. D-Glyceraldehyde + NAD+ + H2O <=> D-Glycerate + NADH + H+ (R01752, EC 1.2.1.3). Catalysed by aldehyde dehydrogenase (NAD+): WJU16_14775.
- Phosphatidate <=> 1-Acyl-sn-glycerol 3-phosphate. Phosphatidate + CoA <=> 1-Acyl-sn-glycerol 3-phosphate + Acyl-CoA (R02241, EC 2.3.1.51). Catalysed by 1-acyl-sn-glycerol-3-phosphate acyltransferase: WJU16_21755.
- Phosphatidylcholine <=> 1,2-Diacyl-sn-glycerol. Phosphatidylcholine + H2O <=> 1,2-Diacyl-sn-glycerol + Choline phosphate (R01312, EC 3.1.4.3). Catalysed by phospholipase C: WJU16_18015, WJU16_21965.
- Phosphatidylethanolamine <=> 1,2-Diacyl-sn-glycerol. Phosphatidylethanolamine + H2O <=> 1,2-Diacyl-sn-glycerol + Ethanolamine phosphate (R02052, EC 3.1.4.3). Catalysed by phospholipase C: WJU16_18015, WJU16_21965.
- L-Ornithine <=> L-Glutamate 5-semialdehyde. L-Ornithine + 2-Oxoglutarate <=> L-Glutamate 5-semialdehyde + L-Glutamate (R00667, EC 2.6.1.13). Catalysed by ornithine--oxo-acid transaminase: rocD (WJU16_05380), rocD (WJU16_25780).
- N-Acetyl-L-glutamate 5-semialdehyde <=> N-Acetyl-L-glutamate 5-phosphate. N-Acetyl-L-glutamate 5-semialdehyde + Orthophosphate + NADP+ <=> N-Acetyl-L-glutamate 5-phosphate + NADPH + H+ (R03443, EC 1.2.1.38). Catalysed by N-acetyl-gamma-glutamyl-phosphate reductase: argC (WJU16_07445).
- sn-Glycerol 3-phosphate <=> 1-Acyl-sn-glycerol 3-phosphate. Acyl phosphate + sn-Glycerol 3-phosphate <=> 1-Acyl-sn-glycerol 3-phosphate + Orthophosphate (R12241, EC 2.3.1.275). Catalysed by acyl phosphate:glycerol-3-phosphate acyltransferase: plsY (WJU16_07230).
- D-Ribulose 5-phosphate <=> D-Xylulose 5-phosphate (R01529, EC 5.1.3.1). Catalysed by ribulose-phosphate 3-epimerase: rpe (WJU16_02520).
- 2-Polyprenyl-6-methoxy-1,4-benzoquinone <=> 2-Polyprenyl-3-methyl-6-methoxy-1,4-benzoquinone. 2-Polyprenyl-6-methoxy-1,4-benzoquinone + S-Adenosyl-L-methionine <=> 2-Polyprenyl-3-methyl-6-methoxy-1,4-benzoquinone + S-Adenosyl-L-homocysteine (R08774). Catalysed by demethylmenaquinone methyltransferase / 2-methoxy-6-polyprenyl-1,4-benzoquinol methylase: ubiE.
- D-Fructose 6-phosphate <=> D-Fructose 1,6-bisphosphate. ATP + D-Fructose 6-phosphate <=> ADP + D-Fructose 1,6-bisphosphate (R00756, EC 2.7.1.11). Catalysed by 6-phosphofructokinase 1: pfkA (WJU16_06225).
- D-Fructose 1,6-bisphosphate <=> Glycerone phosphate + D-Glyceraldehyde 3-phosphate (R01068, EC 4.1.2.13). Catalysed by fructose-bisphosphate aldolase, class II: fbaA (WJU16_00430).
- D-Glyceraldehyde 3-phosphate <=> Glycerone phosphate (R01015, EC 5.3.1.1). Catalysed by triosephosphate isomerase (TIM): tpiA (WJU16_21555).
- D-Glyceraldehyde 3-phosphate <=> 3-Phospho-D-glyceroyl phosphate. D-Glyceraldehyde 3-phosphate + Orthophosphate + NAD+ <=> 3-Phospho-D-glyceroyl phosphate + NADH + H+ (R01061, EC 1.2.1.12). Catalysed by glyceraldehyde 3-phosphate dehydrogenase (phosphorylating): gap (WJU16_16830).
- D-Ribose 5-phosphate <=> D-Ribulose 5-phosphate (R01056, EC 5.3.1.6). Catalysed by ribose 5-phosphate isomerase A: rpiA (WJU16_05235); ribose 5-phosphate isomerase B: rpiB (WJU16_11655).
- D-Glyceraldehyde 3-phosphate + Sedoheptulose 7-phosphate <=> D-Erythrose 4-phosphate + D-Fructose 6-phosphate. Sedoheptulose 7-phosphate + D-Glyceraldehyde 3-phosphate <=> D-Erythrose 4-phosphate + D-Fructose 6-phosphate (R08575, EC 2.2.1.2). Catalysed by transaldolase: fsa (WJU16_18775).
- D-Fructose 6-phosphate <=> D-Fructose 1,6-bisphosphate. D-Fructose 1,6-bisphosphate + H2O <=> D-Fructose 6-phosphate + Orthophosphate (R00762, EC 3.1.3.11). Catalysed by fructose-1,6-bisphosphatase I: fbp (WJU16_02245), fbp (WJU16_05480).
- 2-Oxoadipate <=> Glutaryl-CoA. 2-Oxoadipate + CoA + NAD+ <=> Glutaryl-CoA + CO2 + NADH + H+ (R01933, EC 1.2.1.-). Catalysed by dihydrolipoyl dehydrogenase: lpdA.
- Glutaryl-CoA <=> Crotonoyl-CoA. Glutaryl-CoA + Electron-transferring flavoprotein <=> Crotonoyl-CoA + Reduced electron-transferring flavoprotein + CO2 (R02488, EC 1.3.8.6). Catalysed by glutaryl-CoA dehydrogenase: WJU16_20385.
- Indole <=> L-Tryptophan. L-Serine + Indole <=> L-Tryptophan + H2O (R00674, EC 4.2.1.20). Catalysed by tryptophan synthase alpha chain: trpA.
- Propanoyl-CoA <=> (S)-Methylmalonyl-CoA. ATP + Propanoyl-CoA + HCO3- <=> ADP + Orthophosphate + (S)-Methylmalonyl-CoA (R01859, EC 6.4.1.3). Catalysed by propionyl-CoA carboxylase beta subunit: WJU16_06030.
- (S)-Malate <=> Fumarate. (S)-Malate <=> Fumarate + H2O (R01082, EC 4.2.1.2). Catalysed by fumarate hydratase, class II: fumC (WJU16_15460).
- alpha-D-Glucose 6-phosphate <=> beta-D-Glucose 6-phosphate (R02739, EC 5.3.1.9). Catalysed by glucose-6-phosphate isomerase: pgi (WJU16_24970).
- beta-D-Glucose 6-phosphate <=> D-Glucono-1,5-lactone 6-phosphate. beta-D-Glucose 6-phosphate + NADP+ <=> D-Glucono-1,5-lactone 6-phosphate + NADPH + H+ (R02736, EC 1.1.1.363, 1.1.1.49). Catalysed by glucose-6-phosphate 1-dehydrogenase: zwf (WJU16_09340).
- D-Glucono-1,5-lactone 6-phosphate <=> 6-Phospho-D-gluconate. D-Glucono-1,5-lactone 6-phosphate + H2O <=> 6-Phospho-D-gluconate (R02035, EC 3.1.1.31). Catalysed by 6-phosphogluconolactonase: pgl (WJU16_09335).
- 6-Phospho-D-gluconate <=> D-Ribulose 5-phosphate. 6-Phospho-D-gluconate + NADP+ <=> D-Ribulose 5-phosphate + CO2 + NADPH + H+ (R01528, EC 1.1.1.44). Catalysed by 6-phosphogluconate dehydrogenase: gndA (WJU16_09345).
- 6-Phospho-D-gluconate <=> D-Ribulose 5-phosphate. 6-Phospho-D-gluconate + NAD+ <=> D-Ribulose 5-phosphate + CO2 + NADH + H+ (R10221, EC 1.1.1.343). Catalysed by 6-phosphogluconate dehydrogenase: gndA.
- beta-D-Glucose 6-phosphate <=> D-Glucono-1,5-lactone 6-phosphate. beta-D-Glucose 6-phosphate + NAD+ <=> D-Glucono-1,5-lactone 6-phosphate + NADH + H+ (R10907, EC 1.1.1.363). Catalysed by glucose-6-phosphate 1-dehydrogenase: zwf.
- alpha-D-Glucose 6-phosphate <=> beta-D-Fructose 6-phosphate (R02740, EC 5.3.1.9). Catalysed by glucose-6-phosphate isomerase: pgi.
- alpha-D-Glucose 6-phosphate <=> D-Fructose 6-phosphate (R13199, EC 5.3.1.9). Catalysed by glucose-6-phosphate isomerase: pgi.
- D-Glucono-1,5-lactone <=> D-Gluconic acid. D-Glucono-1,5-lactone + H2O <=> D-Gluconic acid (R01519, EC 3.1.1.17). Catalysed by gluconolactonase: WJU16_05595, WJU16_06555.
- D-Glucose 6-phosphate <=> D-Fructose 6-phosphate (R00771, EC 5.3.1.9). Catalysed by glucose-6-phosphate isomerase: pgi.
- Starch <=> D-Glucose 1-phosphate. Starch + Orthophosphate <=> Amylose + D-Glucose 1-phosphate (R02111, EC 2.4.1.1). Catalysed by glycogen phosphorylase: glgP (WJU16_22730).
- L-Homoserine <=> O-Succinyl-L-homoserine. Succinyl-CoA + L-Homoserine <=> CoA + O-Succinyl-L-homoserine (R01777, EC 2.3.1.46). Catalysed by homoserine O-acetyltransferase/O-succinyltransferase: metX (WJU16_00125).
- Succinate <=> Succinyl-CoA. ATP + Succinate + CoA <=> ADP + Orthophosphate + Succinyl-CoA (R00405, EC 6.2.1.5). Catalysed by succinyl-CoA synthetase alpha subunit: sucD (WJU16_10560); succinyl-CoA synthetase beta subunit: sucC (WJU16_07805).
- Succinate <=> Fumarate. Quinone + Succinate <=> Hydroquinone + Fumarate (R02164, EC 1.3.5.1). Catalysed by succinate dehydrogenase flavoprotein subunit: WJU16_07325.
- L-Threonine <=> 2-Oxobutanoate. L-Threonine <=> 2-Oxobutanoate + Ammonia (R00996, EC 4.3.1.19). Catalysed by threonine dehydratase: ilvA.
- Penicillin <=> Penicilloic acid. Penicillin + H2O <=> Penicilloic acid (R06363, EC 3.5.2.6). Catalysed by beta-lactamase class A: bla (WJU16_15605).
- Fe-coproporphyrin III <=> Coproporphyrin III. Fe-coproporphyrin III + 2 H+ <=> Coproporphyrin III + Fe2+ (R11329, EC 4.99.1.9). Catalysed by protoporphyrin/coproporphyrin ferrochelatase: hemH.
- IMP <=> 1-(5'-Phosphoribosyl)-5-formamido-4-imidazolecarboxamide. IMP + H2O <=> 1-(5'-Phosphoribosyl)-5-formamido-4-imidazolecarboxamide (R01127, EC 3.5.4.10). Catalysed by phosphoribosylaminoimidazolecarboxamide formyltransferase / IMP cyclohydrolase: purH (WJU16_14415).
- IMP <=> Xanthosine 5'-phosphate. IMP + NAD+ + H2O <=> Xanthosine 5'-phosphate + NADH + H+ (R01130, EC 1.1.1.205). Catalysed by IMP dehydrogenase: guaB (WJU16_17415).
- Xanthosine 5'-phosphate <=> Xanthine. Xanthosine 5'-phosphate + Diphosphate <=> Xanthine + 5-Phospho-alpha-D-ribose 1-diphosphate (R02142, EC 2.4.2.8). Catalysed by hypoxanthine phosphoribosyltransferase: hpt (WJU16_17710).
- Xanthosine 5'-phosphate <=> Xanthosine. Xanthosine 5'-phosphate + H2O <=> Xanthosine + Orthophosphate (R02719, EC 3.1.3.5). Catalysed by 5'/3'-nucleotidase: surE (WJU16_09745).
- Sulfate <=> Adenylyl sulfate. ATP + Sulfate <=> Diphosphate + Adenylyl sulfate (R00529, EC 2.7.7.4). Catalysed by sulfate adenylyltransferase subunit 1: WJU16_06815; sulfate adenylyltransferase subunit 2: cysD (WJU16_06810).
- Ethanol <=> Acetaldehyde. Ethanol + NADP+ <=> Acetaldehyde + NADPH + H+ (R00746, EC 1.1.1.2). Catalysed by alcohol dehydrogenase (NADP+): WJU16_25860.
- L-Leucine <=> 4-Methyl-2-oxopentanoate. L-Leucine + 2-Oxoglutarate <=> 4-Methyl-2-oxopentanoate + L-Glutamate (R01090, EC 2.6.1.42). Catalysed by branched-chain amino acid aminotransferase: WJU16_08355.
- alpha-D-Glucose <=> beta-D-Glucose (R01602, EC 5.1.3.3). Catalysed by aldose 1-epimerase: WJU16_03860.
- Apo-[acyl-carrier protein] <=> Acyl-carrier protein. CoA + Apo-[acyl-carrier protein] <=> Adenosine 3',5'-bisphosphate + Acyl-carrier protein (R01625, EC 2.7.8.7). Catalysed by holo-[acyl-carrier protein] synthase: acpS (WJU16_19500).
- Prunasin <=> Mandelonitrile. Prunasin + H2O <=> Mandelonitrile + D-Glucose (R02558, EC 3.2.1.21). Catalysed by beta-glucosidase: bglX.
- Prunasin <=> Amygdalin. Prunasin + D-Glucose <=> Amygdalin + H2O (R02985, EC 3.2.1.21). Catalysed by beta-glucosidase: bglX.
- 5-Phosphoribosylamine <=> 5'-Phosphoribosylglycinamide. ATP + 5-Phosphoribosylamine + Glycine <=> ADP + Orthophosphate + 5'-Phosphoribosylglycinamide (R04144, EC 6.3.4.13). Catalysed by phosphoribosylamine---glycine ligase: purD (WJU16_15655).
- 5'-Phosphoribosylglycinamide <=> 5'-Phosphoribosyl-N-formylglycinamide. 10-Formyltetrahydrofolate + 5'-Phosphoribosylglycinamide <=> Tetrahydrofolate + 5'-Phosphoribosyl-N-formylglycinamide (R04325, EC 2.1.2.2). Catalysed by phosphoribosylglycinamide formyltransferase 1: purN (WJU16_11995).
- 5'-Phosphoribosyl-N-formylglycinamide <=> 2-(Formamido)-N1-(5'-phosphoribosyl)acetamidine. ATP + 5'-Phosphoribosyl-N-formylglycinamide + L-Glutamine + H2O <=> ADP + Orthophosphate + 2-(Formamido)-N1-(5'-phosphoribosyl)acetamidine + L-Glutamate (R04463, EC 6.3.5.3). Catalysed by phosphoribosylformylglycinamidine synthase subunit PurS: purS (WJU16_17470); phosphoribosylformylglycinamidine synthase subunit PurQ / glutaminase: purQ; phosphoribosylformylglycinamidine synthase subunit PurL: purL (WJU16_18670).
- 5-Carboxyamino-1-(5-phospho-D-ribosyl)imidazole <=> 1-(5-Phospho-D-ribosyl)-5-amino-4-imidazolecarboxylate (R07405, EC 5.4.99.18). Catalysed by 5-(carboxyamino)imidazole ribonucleotide mutase: purE (WJU16_02535).
- 1-(5'-Phosphoribosyl)-5-amino-4-(N-succinocarboxamide)-imidazole <=> 1-(5'-Phosphoribosyl)-5-amino-4-imidazolecarboxamide. 1-(5'-Phosphoribosyl)-5-amino-4-(N-succinocarboxamide)-imidazole <=> Fumarate + 1-(5'-Phosphoribosyl)-5-amino-4-imidazolecarboxamide (R04559, EC 4.3.2.2). Catalysed by adenylosuccinate lyase: purB (WJU16_24835).
- 1-(5'-Phosphoribosyl)-5-amino-4-imidazolecarboxamide <=> 1-(5'-Phosphoribosyl)-5-formamido-4-imidazolecarboxamide. 10-Formyltetrahydrofolate + 1-(5'-Phosphoribosyl)-5-amino-4-imidazolecarboxamide <=> Tetrahydrofolate + 1-(5'-Phosphoribosyl)-5-formamido-4-imidazolecarboxamide (R04560, EC 2.1.2.3). Catalysed by phosphoribosylaminoimidazolecarboxamide formyltransferase / IMP cyclohydrolase: purH.
- 2-Octaprenyl-6-methoxy-1,4-benzoquinone <=> 2-Octaprenyl-3-methyl-6-methoxy-1,4-benzoquinone. 2-Octaprenyl-6-methoxy-1,4-benzoquinone + S-Adenosyl-L-methionine <=> 2-Octaprenyl-3-methyl-6-methoxy-1,4-benzoquinone + S-Adenosyl-L-homocysteine (R04990). Catalysed by demethylmenaquinone methyltransferase / 2-methoxy-6-polyprenyl-1,4-benzoquinol methylase: ubiE.
- Sucrose <=> D-Fructose. Sucrose + H2O <=> D-Fructose + D-Glucose (R00801, EC 3.2.1.20). Catalysed by alpha-glucosidase: WJU16_12260.
- (S)-3-Methyl-2-oxopentanoic acid + Enzyme N6-(lipoyl)lysine <=> [Dihydrolipoyllysine-residue (2-methylpropanoyl)transferase] S-(2-methylbutanoyl)dihydrolipoyllysine + CO2 (R04225, EC 1.2.4.4). Catalysed by 2-oxoisovalerate dehydrogenase E1 component: WJU16_17995.
- Enzyme N6-(dihydrolipoyl)lysine + NAD+ <=> Enzyme N6-(lipoyl)lysine + NADH + H+ (R07618, EC 1.8.1.4). Catalysed by dihydrolipoyl dehydrogenase: lpdA.

## Other genes on the map
- plsX (WJU16_21055): phosphate acyltransferase [K03621; EC 2.3.1.274]

Name of this pathway: Biosynthesis of secondary metabolites - Chitinophaga pollutisoli
KEGG pathway cpol01110

## Modules complete in this genome
- Lysine biosynthesis, DAP aminotransferase pathway, aspartate => lysine (M00527)
- Valine/isoleucine biosynthesis, pyruvate => valine / 2-oxobutanoate => isoleucine (M00019)
- Tryptophan biosynthesis, chorismate => tryptophan (M00023)
- Histidine biosynthesis, PRPP => histidine (M00026)
- Pantothenate biosynthesis, valine/L-aspartate => pantothenate (M00119)
- Threonine biosynthesis, aspartate => homoserine => threonine (M00018)
- Heme biosynthesis, plants and bacteria, glutamate => heme (M00121)
- C5 isoprenoid biosynthesis, non-mevalonate pathway (M00096)
- Leucine biosynthesis, 2-oxoisovalerate => 2-oxoisocaproate (M00432)
- dTDP-L-Rha biosynthesis, Glc-1P => dTDP-L-Rha (M00793)
